One subsystem of Lreu_draft_3_add_metacyc (Lactobacillus_reuteri_MM41A_GEM), a genome-scale metabolic model of Limosilactobacillus reuteri: 3 reactions and 2 genes.
The model file names no subsystems; reactions are grouped by the subsystem or pathway that their identifiers have in BiGG, VMH, KEGG or MetaCyc, so a group may be only a fragment of its pathway.

1. Acetoin dehydrogenase, EC 1.1.1.303
   R Acetoin + NAD+ <=> Diacetyl + H+ + NADH  (cytosol)
   Genes: MBLCLPDI_01601

2. Butanol synthase, EC 1.1.1.-
   Butanal C4H8O + H+ + NADH => 1-Butanol + NAD+  (cytosol)
   Genes: MBLCLPDI_00350

3. HCO3 equilibration reaction, EC 4.2.1.1
   CO2 + H2O <=> H+ + Bicarbonate  (cytosol)

Genes: MBLCLPDI_01601, MBLCLPDI_00350

Subsystem: Butanoate metabolism